Vitamin B6 metabolism in Helicobacter pylori R038b
Subsystem of AGORA2 Helicobacter pylori R038b, a genome-scale metabolic model of Helicobacter pylori R038b, version 2.01. It holds 12 reactions and 13 genes.
Reactions are grouped by the subsystem they have in other AGORA2 strains.

- D-Erythrose 4-phosphate + H2O + NAD+ <-> 4-Phospho-D-erythronate + 2 H+ + NADH in the cytoplasm. Erythrose 4-phosphate dehydrogenase (EC 1.2.1.72), encoded by 1145115.3.1054.peg or 1145115.3.1424.peg.
- 4-Phospho-D-erythronate + NAD+ <-> H+ + NADH + 2-Oxo-3-hydroxy-4-phosphobutanoate in the cytoplasm. Erythronate 4-phosphate (4per) dehydrogenase (EC 1.1.1.290), encoded by 1145115.3.166_4.peg or 1145115.3.613_4.peg.
- L-glutamate + 2-Oxo-3-hydroxy-4-phosphobutanoate <-> 2-Oxoglutarate + O-Phospho-4-hydroxy-L-threonine in the cytoplasm. O-Phospho-4-hydroxy-L-threonine:2-oxoglutarate aminotransferase (EC 2.6.1.52), encoded by 1145115.3.866.peg.
- H2O + O-Phospho-4-hydroxy-L-threonine -> 4-Hydroxy-L-threonine + phosphate in the cytoplasm. 4-Hydroxy-L-threonine synthase (EC 4.2.3.1), encoded by OUM_RS03390 or WP_001117350.1.
- NAD+ + O-Phospho-4-hydroxy-L-threonine <-> 2-Amino-3-oxo-4-phosphonooxybutyrate + H+ + NADH in the cytoplasm. NAD-dependent threonine 4-phosphate dehydrogenase (EC 1.1.1.262), encoded by 1145115.3.67_6.peg.
- 2-Amino-3-oxo-4-phosphonooxybutyrate + H+ -> 3-Amino-2-oxopropyl phosphate + CO2 in the cytoplasm. 4-hydroxythreonine-4-phosphate dehydrogenase (EC 1.1.1.262), encoded by OUM_RS02865 or WP_001074983.1.
- 3-Amino-2-oxopropyl phosphate + 1-deoxy-D-xylulose 5-phosphate -> 2 H2O + H+ + Pyridoxine 5-phosphate + phosphate in the cytoplasm. pyridoxine 5-phosphate synthase (EC 2.6.99.2), encoded by 1145115.3.66.peg.
- NAD+ + O-Phospho-4-hydroxy-L-threonine <-> 3-Amino-2-oxopropyl phosphate + CO2 + NADH in the cytoplasm. 4-(phosphonooxy)threonine:NAD oxidoreductase, encoded by OUM_RS02865 or WP_001074983.1.
- Glyceraldehyde 3-phosphate + L-glutamine + D-ribulose 5-phosphate(2-) -> L-glutamate + 3 H2O + H+ + phosphate + Pyridoxal 5-phosphate in the cytoplasm. Pyridoxine biosynthesis glutamine amidotransferase (EC 2.4.2.-), no gene assigned.
- ATP + Pyridoxamine -> ADP + H+ + Pyridoxamine 5-phosphate in the cytoplasm. Pyridoxamine Kinase (EC 2.7.1.35), encoded by WP_000261704.1 or OUM_RS04810.
- ATP + Pyridoxal -> ADP + H+ + Pyridoxal 5-phosphate in the cytoplasm. Pyridoxal Kinase (EC 2.7.1.35), encoded by WP_000261704.1 or OUM_RS04810.
- ATP + Pyridoxine -> ADP + H+ + Pyridoxine 5-phosphate in the cytoplasm. Pyridoxine Kinase (EC 2.7.1.35), encoded by OUM_RS04810 or WP_000261704.1.